GCA_000742135.1 (dienerlab/2026_strain_course): hydrogen production VIII
Organism: an organism or community that the file does not name
5 reactions and 6 genes.

1. hydrogen:ferredoxin oxidoreductase (rxn05759_c0), EC 1.12.7.2
   2 H+ + 2 Reducedferredoxin -> 2 Oxidizedferredoxin + H2  (cytosol)
   Genes: KN046818_1_3524 and KN046818_1_3525 and (KN046818_1_3526 or KN046818_1_3923) and KN046818_1_3528 and KN046818_1_3529

2. ferredoxin hydrogenase (chemiosmosis) (rxn90057_c0), EC 1.12.7.2
   4 H+ [cytosol] + 2 Reducedferredoxin [cytosol] <-> 2 H+ [extracellular space] + 2 Oxidizedferredoxin [cytosol] + H2 [cytosol]
   Genes: KN046818_1_3524 and KN046818_1_3525 and (KN046818_1_3526 or KN046818_1_3923) and KN046818_1_3528 and KN046818_1_3529

3. hydrogenase (ubiquinone-8: 2 protons) (periplasm) (rxn08734_c0), EC 1.12.7.2
   2 H+ [cytosol] + H2 [cytosol] + Ubiquinone-8 [cytosol] -> 2 H+ [extracellular space] + Ubiquinol-8 [cytosol]
   Genes: KN046818_1_3524 and KN046818_1_3525 and (KN046818_1_3526 or KN046818_1_3923) and KN046818_1_3528 and KN046818_1_3529

4. Hydrogenase (menaquinone8: 2 protons) (periplasm) (rxn08735_c0), EC 1.12.7.2
   2 H+ [cytosol] + H2 [cytosol] + Menaquinone 8 [cytosol] -> 2 H+ [extracellular space] + Menaquinol 8 [cytosol]
   Genes: KN046818_1_3524 and KN046818_1_3525 and (KN046818_1_3526 or KN046818_1_3923) and KN046818_1_3528 and KN046818_1_3529

5. Hydrogenase (Demethylmenaquinone-8: 2 protons) (periplasm) (rxn08736_c0), EC 1.12.7.2
   2 H+ [cytosol] + H2 [cytosol] + 2-Demethylmenaquinone 8 [cytosol] -> 2 H+ [extracellular space] + 2-Demethylmenaquinol 8 [cytosol]
   Genes: KN046818_1_3524 and KN046818_1_3525 and (KN046818_1_3526 or KN046818_1_3923) and KN046818_1_3528 and KN046818_1_3529

Genes: KN046818_1_3524, KN046818_1_3525, KN046818_1_3526, KN046818_1_3923, KN046818_1_3528, KN046818_1_3529